One subsystem of 286636.3 (emmamglass/PATHGENN), a genome-scale metabolic model of Streptococcus pyogenes MGAS10394: 7 reactions and 6 genes.
The model file names no subsystems; reactions are grouped by the subsystem or pathway that their identifiers have in BiGG, VMH, KEGG or MetaCyc, so a group may be only a fragment of its pathway.
Identifiers like dia:Dtpsy_1592 are KEGG genes, often of other species, which seem to stand in for this genome's matching genes.

1. cis-1,3-Dichloropropene chlorohydrolase, EC 3.8.1.5
   cis-1,3-Dichloropropene + H2O <-> cis-3-Chloro-2-propene-1-ol + H+ + Cl-  (cytosol)
   Genes: dia:Dtpsy_1592

2. 1,2-Dichloroethane halidohydrolase, EC 3.8.1.5
   Dutch liquid + H2O <-> 2-Chloroethanol + H+ + Cl-  (cytosol)
   Genes: dia:Dtpsy_1592

3. trans-1,3-Dichloropropene chlorohydrolase, EC 3.8.1.5
   trans-1,3-Dichloropropene + H2O <-> trans-3-Chloro-2-propene-1-ol + H+ + Cl-  (cytosol)
   Genes: dia:Dtpsy_1592

4. rxn03792, EC 1.97.1.8
   TCE + H+ <-> cis-1,2-Dichloroethene + Cl-  (cytosol)
   Genes: sult:FA592_00015

5. rxn03791, EC 1.97.1.8
   H+ + TCE <-> trans-1,2-Dichloroethene + Cl-  (cytosol)
   Genes: sult:FA592_00015

6. rxn03790, EC 1.97.1.8
   PCE + H+ <-> TCE + Cl-  (cytosol)
   Genes: sult:FA592_00015

7. cis-3-Chloro-2-propene-1-ol:NAD+ oxidoreductase, EC 1.1.1.1
   NAD + cis-3-Chloro-2-propene-1-ol <-> cis-3-Chloroallyl aldehyde + NADH + H+  (cytosol)
   Genes: std:SPPN_10495 or spa:M6_Spy0832 or spa:M6_Spy0090 or spa:M6_Spy0088

Genes: dia:Dtpsy_1592, sult:FA592_00015, std:SPPN_10495, spa:M6_Spy0832, spa:M6_Spy0090, spa:M6_Spy0088

Subsystem: Chloroalkane and chloroalkene degradation